168.12 (emmamglass/PATHGENN): Arginine and proline metabolism
Organism: Treponema pallidum subsp. pertenue
10 reactions and 7 genes.
The model file names no subsystems; reactions are grouped by the subsystem or pathway that their identifiers have in BiGG, VMH, KEGG or MetaCyc, so a group may be only a fragment of its pathway.
Gene identifiers with a prefix, such as vei:Veis_0353, appear to be sequence matches in KEGG and can belong to other species.

- 4-Guanidinobutanamide + H2O => 4-Guanidinobutanoate + NH3 in the cytosol. 4-Guanidinobutanamide amidohydrolase (EC 3.5.1.4), encoded by vei:Veis_0353.
- Allophanate + H2O + 3 H+ => 2 CO2 + 2 NH3 in the cytosol. Urea-1-carboxylate amidohydrolase (EC 3.5.1.54), encoded by ndp:E2C04_14660.
- 2-Oxoglutarate + (2S,4R)-2-amino-4-hydroxypentanedioate <=> (2R)-2-hydroxy-4-oxopentanedioate + L-Glutamate in the cytosol. L-erythro-4-Hydroxyglutamate:2-oxoglutarate aminotransferase (EC 2.6.1.1, 2.6.1.23), encoded by tpu:TPADAL_0223.
- L-Glutamate + ATP <=> L-Glutamyl 5-phosphate + ADP in the cytosol. ATP-L-glutamate 5-phosphotransferase (EC 2.7.2.11), encoded by tpc:TPECDC2_0351.
- NADPH + H+ + L-Glutamyl 5-phosphate => L-Glutamate5-semialdehyde + NADP + Phosphate in the cytosol. Glutamate-5-Semialdehyde Dehydrogenase, Glyoxysome (EC 1.2.1.41), encoded by tpc:TPECDC2_0350.
- Acetyl-CoA + L-Glutamate => N-Acetyl-L-glutamate + CoA + H+ in the cytosol. Amino-Acid N-Acetyltransferase (EC 2.3.1.1), encoded by sxi:SXIM_37120.
- L-Proline + NADP <=> 1-Pyrroline-5-carboxylate + NADPH + 2 H+ in the cytosol. 1-pyrroline-5-carboxylate reductase (EC 1.5.1.2), encoded by tpa:TP_0797.
- NAD + L-Proline <=> NADH + 2 H+ + 1-Pyrroline-5-carboxylate in the cytosol. 1-pyrroline-5-carboxylate reductase (EC 1.5.1.2), encoded by tpa:TP_0797.
- trans-4-Hydroxy-L-proline + NAD <=> 3-Hydroxy-L-1-pyrroline-5-carboxylate + NADH + 2 H+ in the cytosol. HPROa (EC 1.5.1.2), encoded by tpa:TP_0797.
- NADP + trans-4-Hydroxy-L-proline <=> NADPH + 2 H+ + 3-Hydroxy-L-1-pyrroline-5-carboxylate in the cytosol. L-hydroxyproline dehydrogenase (NADP) (EC 1.5.1.2), encoded by tpa:TP_0797.

Genes: vei:Veis_0353, tpc:TPECDC2_0351, tpc:TPECDC2_0350, ndp:E2C04_14660, tpu:TPADAL_0223, tpa:TP_0797, sxi:SXIM_37120